One subsystem of SRR9275396.asm1 (Gibbons-Lab/2021_microbiome_course_data), a genome-scale metabolic model of an organism or community that the file does not name: 94 reactions and 3 genes.
The model file names no subsystems; reactions are grouped by the subsystem or pathway that their identifiers have in BiGG, VMH, KEGG or MetaCyc, so a group may be only a fragment of its pathway.

- (R)-3-Hydroxyoctanoyl-[acyl-carrier protein] + Coenzyme A <-> Acyl carrier protein + (R)-Hydroxyoctanoyl-CoA in the cytosol. 3 Hydroxyacyl ACPCoA Transacylase, no gene assigned.
- (R)-Hydroxyoctanoyl-CoA <-> H2O + Trans-Oct-2-enoyl-CoA in the cytosol. 3 hydroxyacyl Coa dehydratase   3R  3 hydroxyoctanoyl CoA, encoded by k141_110_1.
- (R)-Hydroxyoctanoyl-CoA + H2O -> 3 hydroxyoctanoic acid + Coenzyme A + H+ in the cytosol. R hydroxy acyl CoA thioesterase  C80, no gene assigned.
- 3 hydroxyoctanoic acid + ATP + Coenzyme A -> (R)-Hydroxyoctanoyl-CoA + AMP + Diphosphate in the cytosol. R 3 Hydroxyacid Acyl CoA Synthetase  C80, encoded by k141_155_10.
- 3-Oxooctanoyl-CoA + H+ + Nicotinamide adenine dinucleotide phosphate - reduced <-> (R)-Hydroxyoctanoyl-CoA + Nicotinamide adenine dinucleotide phosphate in the cytosol. 3R  3 Hydroxyacyl CoANADP oxidoreductase (EC 1.1.1.36), encoded by k141_153_167.
- ATP + (R)-3-Hydroxybutanoate + Coenzyme A -> (R)-3-Hydroxybutyryl-CoA + AMP + Diphosphate in the cytosol. R 3 Hydroxyacid Acyl CoA Synthetase  C40, encoded by k141_155_10.
- 3-Oxodecanoyl-CoA + H+ + Nicotinamide adenine dinucleotide phosphate - reduced <-> (R)-Hydroxydecanoyl-CoA + Nicotinamide adenine dinucleotide phosphate in the cytosol. 3R  3 Hydroxyacyl CoANADP oxidoreductase (EC 1.1.1.36), encoded by k141_153_167.
- (R)-Hydroxydecanoyl-CoA <-> Trans-Dec-2-enoyl-CoA + H2O in the cytosol. 3 hydroxyacyl Coa dehydratase   3R  3 hydroxydecanoyl CoA, encoded by k141_110_1.
- (R)-Hydroxydecanoyl-CoA + H2O -> 3 hydroxydecanoic acid + Coenzyme A + H+ in the cytosol. R hydroxy acyl CoA thioesterase  C100, no gene assigned.
- 3 hydroxydecanoic acid + ATP + Coenzyme A -> (R)-Hydroxydecanoyl-CoA + AMP + Diphosphate in the cytosol. R 3 Hydroxyacid Acyl CoA Synthetase  C100, encoded by k141_155_10.
- 3-Oxododecanoyl-CoA + H+ + Nicotinamide adenine dinucleotide phosphate - reduced <-> (R)-3-Hydroxydodecanoyl-CoA + Nicotinamide adenine dinucleotide phosphate in the cytosol. R  Hydroxyacyl CoANADP oxidoreductase, encoded by k141_153_167.
- (R)-3-Hydroxydodecanoyl-CoA <-> Trans-Dodec-2-enoyl-CoA + H2O in the cytosol. 3 hydroxyacyl Coa dehydratase   3R  3 hydroxydodecanoyl CoA, encoded by k141_110_1.
- (R)-3-Hydroxydodecanoyl-CoA + H2O -> 3 Hydroxydodecanoic acid + Coenzyme A + H+ in the cytosol. R hydroxy acyl CoA thioesterase  C120, no gene assigned.
- 3 Hydroxydodecanoic acid + ATP + Coenzyme A -> (R)-3-Hydroxydodecanoyl-CoA + AMP + Diphosphate in the cytosol. R 3 Hydroxyacid Acyl CoA Synthetase  C120, encoded by k141_155_10.
- 3 oxo 5Z dodedecenyl CoA + H+ + Nicotinamide adenine dinucleotide phosphate - reduced <-> (R)-Hydroxydodecanoyl-5-en-CoA + Nicotinamide adenine dinucleotide phosphate in the cytosol. R  Hydroxyacyl CoANADP oxidoreductase, encoded by k141_153_167.
- (R)-Hydroxydodecanoyl-5-en-CoA <-> Trans cis dodedeca 2 5 dienoyl CoA + H2O in the cytosol. 3 hydroxyacyl Coa dehydratase   3R  3 hydroxy  5Z  dodedecenyl CoA, encoded by k141_110_1.
- (R)-Hydroxydodecanoyl-5-en-CoA + H2O -> 3 Hydroxydodecanoic 5 en acid + Coenzyme A + H+ in the cytosol. R hydroxy acyl CoA thioesterase  C121, no gene assigned.
- 3 Hydroxydodecanoic 5 en acid + ATP + Coenzyme A -> (R)-Hydroxydodecanoyl-5-en-CoA + AMP + Diphosphate in the cytosol. R 3 Hydroxyacid Acyl CoA Synthetase  C121, encoded by k141_155_10.
- 3 oxo 6Z dodedecenyl CoA + H+ + Nicotinamide adenine dinucleotide phosphate - reduced <-> 3 hydroxy 6Z dodedecenyl CoA + Nicotinamide adenine dinucleotide phosphate in the cytosol. R  Hydroxyacyl CoANADP oxidoreductase, encoded by k141_153_167.
- 3 hydroxy 6Z dodedecenyl CoA <-> Trans cis dodedec 2 6 dienoyl CoA + H2O in the cytosol. 3 hydroxyacyl Coa dehydratase   R  3 hydroxy  6Z  dodedecenyl CoA, encoded by k141_110_1.
- 3 hydroxy 6Z dodedecenyl CoA + H2O -> 3 Hydroxydodecanoic 6 en acid + Coenzyme A + H+ in the cytosol. R hydroxy acyl CoA thioesterase  C121d6, no gene assigned.
- 3 Hydroxydodecanoic 6 en acid + ATP + Coenzyme A -> 3 hydroxy 6Z dodedecenyl CoA + AMP + Diphosphate in the cytosol. R 3 Hydroxyacid Acyl CoA Synthetase  C121d6, encoded by k141_155_10.
- 3-Oxotetradecanoyl-CoA + H+ + Nicotinamide adenine dinucleotide phosphate - reduced <-> (R)-3-hydroxytetradecanoyl-coa + Nicotinamide adenine dinucleotide phosphate in the cytosol. 3R  3 Hydroxyacyl CoANADP oxidoreductase (EC 1.1.1.36), encoded by k141_153_167.
- (R)-3-hydroxytetradecanoyl-coa <-> H2O + Trans-Tetradec-2-enoyl-CoA in the cytosol. 3 hydroxyacyl Coa dehydratase   3R  3 hydroxytetradecanoyl CoA, encoded by k141_110_1.
- (R)-3-hydroxytetradecanoyl-coa + H2O -> 3 Hydroxytetradecanoic acid + Coenzyme A + H+ in the cytosol. R hydroxy acyl CoA thioesterase  C140, no gene assigned.
- 3 Hydroxytetradecanoic acid + ATP + Coenzyme A -> (R)-3-hydroxytetradecanoyl-coa + AMP + Diphosphate in the cytosol. R 3 Hydroxyacid Acyl CoA Synthetase  C140, encoded by k141_155_10.
- 3 oxo 5Z tetradecenyl CoA + H+ + Nicotinamide adenine dinucleotide phosphate - reduced <-> 3 hydroxy 5Z tetradecenyl CoA + Nicotinamide adenine dinucleotide phosphate in the cytosol. R  Hydroxyacyl CoANADP oxidoreductase, encoded by k141_153_167.
- 3 hydroxy 5Z tetradecenyl CoA <-> H2O + Trans cis tetradeca 2 5 dienoyl CoA in the cytosol. 3 hydroxyacyl Coa dehydratase   3R  3 hydroxy  5Z  tetradecenyl CoA, encoded by k141_110_1.
- 3 hydroxy 5Z tetradecenyl CoA + H2O -> 3 hydroxy 5Z tetradecenic acid + Coenzyme A + H+ in the cytosol. R hydroxy acyl CoA thioesterase  C141, no gene assigned.
- 3 hydroxy 5Z tetradecenic acid + ATP + Coenzyme A -> 3 hydroxy 5Z tetradecenyl CoA + AMP + Diphosphate in the cytosol. R 3 Hydroxyacid Acyl CoA Synthetase  C141, encoded by k141_155_10.
- 3 oxo 7Z tetradecenyl CoA + H+ + Nicotinamide adenine dinucleotide phosphate - reduced <-> (R)-3-hydroxy-cis-myristol-7-eoyl-CoA + Nicotinamide adenine dinucleotide phosphate in the cytosol. R  Hydroxyacyl CoANADP oxidoreductase, encoded by k141_153_167.
- (R)-3-hydroxy-cis-myristol-7-eoyl-CoA <-> H2O + Trans cis tetradeca 2 7 dienoyl CoA in the cytosol. 3 hydroxyacyl Coa dehydratase   3R  3 hydroxy  7Z  tetradecenyl CoA, encoded by k141_110_1.
- (R)-3-hydroxy-cis-myristol-7-eoyl-CoA + H2O -> 3 hydroxy cis myristol 7 en + Coenzyme A + H+ in the cytosol. R hydroxy acyl CoA thioesterase  C141, no gene assigned.
- 3 hydroxy cis myristol 7 en + ATP + Coenzyme A -> (R)-3-hydroxy-cis-myristol-7-eoyl-CoA + AMP + Diphosphate in the cytosol. R 3 Hydroxyacid Acyl CoA Synthetase  C141, encoded by k141_155_10.
- 3 oxo 5Z 8Z tetradec dienyl CoA + H+ + Nicotinamide adenine dinucleotide phosphate - reduced <-> 3 hydroxy 5Z 8Z tetradecedienyl CoA + Nicotinamide adenine dinucleotide phosphate in the cytosol. R  Hydroxyacyl CoANADP oxidoreductase, encoded by k141_153_167.
- 3 hydroxy 5Z 8Z tetradecedienyl CoA <-> H2O + Trans cis cis tetradec 2 5 8 trienoyl CoA in the cytosol. 3 hydroxyacyl Coa dehydratase   3R  3 hydroxy 5Z 8Z  tetradecedienyl CoA, encoded by k141_110_1.
- 3 hydroxy 5Z 8Z tetradecedienyl CoA + H2O -> 3 hydroxy 5Z 8Z tetradecedienic acid + Coenzyme A + H+ in the cytosol. R hydroxy acyl CoA thioesterase  C142, no gene assigned.
- 3 hydroxy 5Z 8Z tetradecedienic acid + ATP + Coenzyme A -> 3 hydroxy 5Z 8Z tetradecedienyl CoA + AMP + Diphosphate in the cytosol. R 3 Hydroxyacid Acyl CoA Synthetase  C142, encoded by k141_155_10.
- 3-Oxohexanoyl-CoA + H+ + Nicotinamide adenine dinucleotide phosphate - reduced <-> (R)-Hydroxyhexanoyl-CoA + Nicotinamide adenine dinucleotide phosphate in the cytosol. 3R  3 Hydroxyacyl CoANADP oxidoreductase (EC 1.1.1.36), encoded by k141_153_167.
- (R)-Hydroxyhexanoyl-CoA <-> H2O + Trans-Hex-2-enoyl-CoA in the cytosol. 3 hydroxyacyl Coa dehydratase   3R  3 hydroxyhexanoyl CoA, encoded by k141_110_1.
- (R)-Hydroxyhexanoyl-CoA + H2O -> 3 hydroxyhexanoic acid + Coenzyme A + H+ in the cytosol. R hydroxy acyl CoA thioesterase  C60, no gene assigned.
- 3 hydroxyhexanoic acid + ATP + Coenzyme A -> (R)-Hydroxyhexanoyl-CoA + AMP + Diphosphate in the cytosol. R 3 Hydroxyacid Acyl CoA Synthetase  C60, encoded by k141_155_10.
- 3 oxoheptanoyl CoA + H+ + Nicotinamide adenine dinucleotide phosphate - reduced <-> 3 Hydroxyheptanoyl CoA + Nicotinamide adenine dinucleotide phosphate in the cytosol. 3R  3 Hydroxyacyl CoANADP oxidoreductase, encoded by k141_153_167.
- 3 Hydroxyheptanoyl CoA <-> H2O + Hep 2 enoyl CoA in the cytosol. 3 hydroxyacyl Coa dehydratase   3R  3 hydroxyheptanoyl CoA, encoded by k141_110_1.
- 3 Hydroxyheptanoyl CoA + H2O -> 3 hydroxyheptanoic acid + Coenzyme A + H+ in the cytosol. R hydroxy acyl CoA thioesterase  C70, no gene assigned.
- 3 hydroxyheptanoic acid + ATP + Coenzyme A -> 3 Hydroxyheptanoyl CoA + AMP + Diphosphate in the cytosol. R 3 Hydroxyacid Acyl CoA Synthetase  C70, encoded by k141_155_10.
- 3 Oxononanoyl CoA + H+ + Nicotinamide adenine dinucleotide phosphate - reduced <-> 3 Hydroxynonanoyl CoA + Nicotinamide adenine dinucleotide phosphate in the cytosol. 3R  3 Hydroxyacyl CoANADP oxidoreductase, encoded by k141_153_167.
- 3 Hydroxynonanoyl CoA <-> H2O + Nona 2 enoyl CoA in the cytosol. 3 hydroxyacyl Coa dehydratase   3R  3 hydroxynonanoyl CoA, encoded by k141_110_1.
- 3 Hydroxynonanoyl CoA + H2O -> 3 hydroxynonanoic acid + Coenzyme A + H+ in the cytosol. R hydroxy acyl CoA thioesterase  C90, no gene assigned.
- 3 hydroxynonanoic acid + ATP + Coenzyme A -> 3 Hydroxynonanoyl CoA + AMP + Diphosphate in the cytosol. R 3 Hydroxyacid Acyl CoA Synthetase  C90, encoded by k141_155_10.
- 3 Oxophenyldecanoyl CoA + H+ + Nicotinamide adenine dinucleotide phosphate - reduced <-> 3 Hydroxyphenyldecanoyl CoA + Nicotinamide adenine dinucleotide phosphate in the cytosol. R  Hydroxyacyl CoANADP oxidoreductase, encoded by k141_153_167.
- 3 Hydroxyphenyldecanoyl CoA <-> H2O + Phenyl deca 2 enoyl CoA in the cytosol. 3 hydroxyacyl Coa dehydratase   3R  3 hydroxyphenyldecanoyl CoA, encoded by k141_110_1.
- 3 Hydroxyphenyldecanoyl CoA + H2O -> 3 Hydroxy 10 phenyldecanoic acid + Coenzyme A + H+ in the cytosol. R hydroxy phenyl acyl CoA thioesterase  Phenyl C100, no gene assigned.
- 3 Hydroxy 10 phenyldecanoic acid + ATP + Coenzyme A -> 3 Hydroxyphenyldecanoyl CoA + AMP + Diphosphate in the cytosol. R 3 Hydroxyacid Acyl CoA Synthetase  Phenyl C100, encoded by k141_155_10.
- 3 Oxophenylbutanoyl CoA + H+ + Nicotinamide adenine dinucleotide phosphate - reduced <-> 3 Hydroxyphenylbutanoyl CoA + Nicotinamide adenine dinucleotide phosphate in the cytosol. R  Hydroxyacyl CoANADP oxidoreductase, encoded by k141_153_167.
- 3 Hydroxyphenylbutanoyl CoA <-> H2O + 4 Phenyl but 2 enoyl CoA in the cytosol. 3 hydroxyacyl Coa dehydratase   3R  3 hydroxyphenylbutanoyl CoA, encoded by k141_110_1.
- 3 Hydroxyphenylbutanoyl CoA + H2O -> 3 Hydroxyphenylbutanoic acid + Coenzyme A + H+ in the cytosol. R hydroxy phenyl acyl CoA thioesterase  Phenyl C40, no gene assigned.
- 3 Hydroxyphenylbutanoic acid + ATP + Coenzyme A -> 3 Hydroxyphenylbutanoyl CoA + AMP + Diphosphate in the cytosol. R 3 Hydroxyacid Acyl CoA Synthetase  Phenyl C40, encoded by k141_155_10.
- 3 Oxophenylpentanoyl CoA + H+ + Nicotinamide adenine dinucleotide phosphate - reduced <-> 3 Hydroxyphenylpentanoyl CoA + Nicotinamide adenine dinucleotide phosphate in the cytosol. R  Hydroxyacyl CoANADP oxidoreductase, encoded by k141_153_167.
- 3 Hydroxyphenylpentanoyl CoA <-> H2O + Phenyl pent 2 enoyl CoA in the cytosol. 3 hydroxyacyl Coa dehydratase   3R  3 hydroxyphenylpentanoyl CoA, encoded by k141_110_1.
- 3 Hydroxyphenylpentanoyl CoA + H2O -> 3 Hydroxy 5 phenylpentanoic acic + Coenzyme A + H+ in the cytosol. R hydroxy phenyl acyl CoA thioesterase  Phenyl C50, no gene assigned.
- 3 Hydroxy 5 phenylpentanoic acic + ATP + Coenzyme A -> 3 Hydroxyphenylpentanoyl CoA + AMP + Diphosphate in the cytosol. R 3 Hydroxyacid Acyl CoA Synthetase  Phenyl C50, encoded by k141_155_10.
- 3 Oxophenylhexanoyl CoA + H+ + Nicotinamide adenine dinucleotide phosphate - reduced <-> 3 Hydroxyphenylhexanoyl CoA + Nicotinamide adenine dinucleotide phosphate in the cytosol. R  Hydroxyacyl CoANADP oxidoreductase, encoded by k141_153_167.
- 3 Hydroxyphenylhexanoyl CoA <-> H2O + Phenyl hexa 2 enoyl CoA in the cytosol. 3 hydroxyacyl Coa dehydratase   3R  3 hydroxyphenylhexanoyl CoA, encoded by k141_110_1.
- 3 Hydroxyphenylhexanoyl CoA + H2O -> 3 Hydroxy 6 phenylhexanoic acid + Coenzyme A + H+ in the cytosol. R hydroxy phenyl acyl CoA thioesterase  Phenyl C60, no gene assigned.
- 3 Hydroxy 6 phenylhexanoic acid + ATP + Coenzyme A -> 3 Hydroxyphenylhexanoyl CoA + AMP + Diphosphate in the cytosol. R 3 Hydroxyacid Acyl CoA Synthetase  Phenyl C60, encoded by k141_155_10.
- 3 Oxophenylheptanoyl CoA + H+ + Nicotinamide adenine dinucleotide phosphate - reduced <-> 3 Hydroxyphenylheptanoyl CoA + Nicotinamide adenine dinucleotide phosphate in the cytosol. R  Hydroxyacyl CoANADP oxidoreductase, encoded by k141_153_167.
- 3 Hydroxyphenylheptanoyl CoA <-> H2O + Phenyl hepta 2 enoyl CoA in the cytosol. 3 hydroxyacyl Coa dehydratase   3R  3 hydroxyphenylheptanoyl CoA, encoded by k141_110_1.
- 3 Hydroxyphenylheptanoyl CoA + H2O -> 3 Hydroxy 7 phenylheptanoic acid + Coenzyme A + H+ in the cytosol. R hydroxy phenyl acyl CoA thioesterase  Phenyl C70, no gene assigned.
- 3 Hydroxy 7 phenylheptanoic acid + ATP + Coenzyme A -> 3 Hydroxyphenylheptanoyl CoA + AMP + Diphosphate in the cytosol. R 3 Hydroxyacid Acyl CoA Synthetase  Phenyl C70, encoded by k141_155_10.
- 3 Oxophenyloctanoyl CoA + H+ + Nicotinamide adenine dinucleotide phosphate - reduced <-> 3 Hydroxyphenyloctanoyl CoA + Nicotinamide adenine dinucleotide phosphate in the cytosol. R  Hydroxyacyl CoANADP oxidoreductase, encoded by k141_153_167.
- 3 Hydroxyphenyloctanoyl CoA <-> H2O + Phenyl octa 2 enoyl CoA in the cytosol. 3 hydroxyacyl Coa dehydratase   3R  3 hydroxyphenyloctanoyl CoA, encoded by k141_110_1.
- 3 Hydroxyphenyloctanoyl CoA + H2O -> 3 Hydroxy 8 phenyloctanoic acid + Coenzyme A + H+ in the cytosol. R hydroxy phenyl acyl CoA thioesterase  Phenyl C80, no gene assigned.
- 3 Hydroxy 8 phenyloctanoic acid + ATP + Coenzyme A -> 3 Hydroxyphenyloctanoyl CoA + AMP + Diphosphate in the cytosol. R 3 Hydroxyacid Acyl CoA Synthetase  Phenyl C80, encoded by k141_155_10.
- 3 Oxophenylnonanoyl CoA + H+ + Nicotinamide adenine dinucleotide phosphate - reduced <-> 3 Hydroxyphenylnonanoyl CoA + Nicotinamide adenine dinucleotide phosphate in the cytosol. R  Hydroxyacyl CoANADP oxidoreductase, encoded by k141_153_167.
- 3 Hydroxyphenylnonanoyl CoA <-> H2O + Phenyl nona 2 enoyl CoA in the cytosol. 3 hydroxyacyl Coa dehydratase   3R  3 hydroxyphenylnonanoyl CoA, encoded by k141_110_1.
- 3 Hydroxyphenylnonanoyl CoA + H2O -> 3 Hydroxy 9 phenylnonanoic acid + Coenzyme A + H+ in the cytosol. R hydroxy phenyl acyl CoA thioesterase  Phenyl C90, no gene assigned.
- 3 Hydroxy 9 phenylnonanoic acid + ATP + Coenzyme A -> 3 Hydroxyphenylnonanoyl CoA + AMP + Diphosphate in the cytosol. R 3 Hydroxyacid Acyl CoA Synthetase  Phenyl C90, encoded by k141_155_10.
- 3 Oxo 6 acetylthiohexanoyl CoA + H+ + Nicotinamide adenine dinucleotide phosphate - reduced <-> 3 Hydroxy 6 acetylthiohexanoyl CoA + Nicotinamide adenine dinucleotide phosphate in the cytosol. R  Hydroxyacyl CoANADP oxidoreductase, encoded by k141_153_167.
- 3 Hydroxy 6 acetylthiohexanoyl CoA <-> 6 acetylthiohex 2 enoyl CoA + H2O in the cytosol. 3 hydroxyacyl Coa dehydratase   3R  3 hydroxy 6 acetylthiohexanoyl CoA, encoded by k141_110_1.
- 3 Hydroxy 6 acetylthiohexanoyl CoA + H2O -> 3 Hydroxy 6acetylthiohexanoic acid + Coenzyme A + H+ in the cytosol. R hydroxy acetylthio acyl CoA thioesterase  Acetylthio C60, no gene assigned.
- 3 Hydroxy 6acetylthiohexanoic acid + ATP + Coenzyme A -> 3 Hydroxy 6 acetylthiohexanoyl CoA + AMP + Diphosphate in the cytosol. R 3 Hydroxyacid Acyl CoA Synthetase  Acetylthio C60, encoded by k141_155_10.
- 3 Hydroxy 4Z decenic acid + ATP + Coenzyme A -> 3 Hydroxy 4Z decenoyl CoA + AMP + Diphosphate in the cytosol. R 3 Hydroxyacid Acyl CoA Synthetase  C101, encoded by k141_155_10.
- 3 Hydroxy 4Z decenoyl CoA <-> 2 trans 4 cis decadienoyl CoA + H2O in the cytosol. 3 hydroxyacyl Coa dehydratase   R  3 hydroxy  4Z  decenyl CoA, encoded by k141_110_1.
- 3 Hydroxy 4Z decenoyl CoA + H2O -> 3 Hydroxy 4Z decenic acid + Coenzyme A + H+ in the cytosol. R hydroxy phenyl acyl CoA thioesterase  C101, no gene assigned.
- 3 Hydroxyhexadecanoic acid + ATP + Coenzyme A -> 3 Hydroxyhexadecanoyl CoA + AMP + Diphosphate in the cytosol. R 3 Hydroxyacid Acyl CoA Synthetase  C160, encoded by k141_155_10.
- 3 Hydroxyhexadecanoyl CoA <-> H2O + Trans-Hexadec-2-enoyl-CoA in the cytosol. 3 hydroxyacyl Coa dehydratase   3R  3 hydroxyhexadecanoyl CoA, encoded by k141_110_1.
- 3 Hydroxyhexadecanoyl CoA + H2O -> 3 Hydroxyhexadecanoic acid + Coenzyme A + H+ in the cytosol. R hydroxy acyl CoA thioesterase  C160, no gene assigned.
- 3 Hydroxypentanoic acid + ATP + Coenzyme A -> 3 Hydroxpypentoyl CoA + AMP + Diphosphate in the cytosol. R 3 Hydroxyacid Acyl CoA Synthetase  C50, encoded by k141_155_10.
- 3 Hydroxpypentoyl CoA <-> H2O + Pent-2-enoyl-CoA in the cytosol. 3 hydroxyacyl Coa dehydratase   3R  3 hydroxypentanoyl CoA, encoded by k141_110_1.
- 3 Hydroxpypentoyl CoA + H2O -> 3 Hydroxypentanoic acid + Coenzyme A + H+ in the cytosol. R hydroxy acyl CoA thioesterase  C50, no gene assigned.
- 3 Hydroxy 4 acetylthiobutanoic acid + ATP + Coenzyme A -> 3 Hydroxy 4 acetylthiobutanyl CoA + AMP + Diphosphate in the cytosol. R 3 Hydroxyacid Acyl CoA Synthetase  Acetylthio C40, encoded by k141_155_10.
- 3 Hydroxy 4 acetylthiobutanyl CoA <-> 4 acetylthiobut 2 enoyl CoA + H2O in the cytosol. 3 hydroxyacyl Coa dehydratase   3R  3 hydroxy 4 acetylthiobutanoyl CoA, encoded by k141_110_1.
- 3 Hydroxy 4 acetylthiobutanyl CoA + H2O -> 3 Hydroxy 4 acetylthiobutanoic acid + Coenzyme A + H+ in the cytosol. R hydroxy acetylthio acyl CoA thioesterase  Acetylthio C40, no gene assigned.

Genes: k141_155_10, k141_110_1, k141_153_167

Subsystem: PHAs Metabolism